Toluene degradation in an organism that the file does not name
Subsystem of halo_keggmodel_10 (Halo-GEM), a genome-scale metabolic model of an organism that the file does not name. It holds 10 reactions and 6 genes.

- H2O + 2 Oxidized ferredoxin + Benzyl alcohol ⇌ Oxygen + 2 H+ + 2 Reduced ferredoxin + Toluene in the system. toluene, ferredoxin:oxygen oxidoreductase (methyl-hydroxylating); (EC 1.14.13.-, 1.14.15.26), encoded by g3586 or g1667. Included by getKEGGModelFromOrganism (using HMMs)
- NADPH + Oxygen + H+ + Toluene ⇌ H2O + NADP+ + o-Cresol in the system. Toluene,NADPH:oxogen oxidoreductase (2-hydroxylating) (EC 1.14.13.-), encoded by g3586 or g1761. Included by getKEGGModelFromOrganism (using HMMs)
- NADPH + Oxygen + H+ + o-Cresol ⇌ H2O + NADP+ + 2,3-Dihydroxytoluene in the system. o-Cresol,NADPH:oxogen oxidoreductase (2-hydroxylating) (EC 1.14.13.-), encoded by g3586 or g1761. Included by getKEGGModelFromOrganism (using HMMs)
- NADPH + Oxygen + H+ + Toluene ⇌ H2O + NADP+ + 3-Cresol in the system. Toluene,NADPH:oxogen oxidoreductase (3-hydroxylating) (EC 1.14.13.-), encoded by g3586 or g1667. Included by getKEGGModelFromOrganism (using HMMs)
- NADH + Oxygen + H+ + Toluene ⇌ H2O + NAD+ + 4-Cresol in the system. toluene,NADH:oxygen oxidoreductase (4-hydroxylating) (EC 1.14.13.236), encoded by g3586 or g1667. Included by getKEGGModelFromOrganism (using HMMs)
- 4-Methylmuconolactone ⇌ 3-Methyl-cis,cis-hexadienedioate in the system. 4-Methylmuconolactone lyase (decyclizing) (EC 5.5.1.1), encoded by g1609. Included by getKEGGModelFromOrganism (using HMMs)
- 3-Methyl-cis,cis-hexadienedioate ⇌ 3-Methylmuconolactone in the system. muconate cycloisomerase (EC 5.5.1.1), encoded by g1609. Included by getKEGGModelFromOrganism (using HMMs)
- Succinyl-CoA + Benzylsuccinate ⇌ Succinate + Benzylsuccinyl-CoA in the system. rxn03868 (EC 2.8.3.15), encoded by g2670. Included by getKEGGModelFromOrganism (using HMMs)
- H2O + 3-Chloro-2-methyldienelactone ⇌ 3-Chloro-2-methylmaleylacetate in the system. dienelactone hydrolase (EC 3.1.1.45), encoded by g3835. Included by getKEGGModelFromOrganism (using HMMs)
- H2O + 2-Chloro-5-methyl-cis-dienelactone ⇌ 2-Chloro-5-methylmaleylacetate in the system. dienelactone hydrolase (EC 3.1.1.45), encoded by g3835. Included by getKEGGModelFromOrganism (using HMMs)